ecModel_batch (SysBioChalmers/EnzymeConstrained_humanModels): Bile acid recycling
Organism: Homo sapiens
6 reactions and 4 genes.

- 2 ATP [cytosol] + chenodiol [cytosol] + 2 H2O [cytosol] => 2 ADP [cytosol] + chenodiol [extracellular] + 2 Pi [cytosol]. HMR_1853, encoded by ABCC2 or ABCC1.
- ATP [cytosol] + glycocholate [cytosol] + H2O [cytosol] => ADP [cytosol] + glycocholate [extracellular] + Pi [cytosol]. HMR_1868, encoded by ABCC3 or ABCC4.
- ATP [cytosol] + H2O [cytosol] + taurocholate [cytosol] => ADP [cytosol] + Pi [cytosol] + taurocholate [extracellular]. HMR_1870, encoded by ABCC3 or ABCC4.
- ATP [cytosol] + H2O [cytosol] + taurochenodeoxycholate [cytosol] => ADP [cytosol] + Pi [cytosol] + taurochenodeoxycholate [extracellular]. HMR_1872, encoded by ABCC1 or ABCC3 or ABCC4.
- ATP [cytosol] + glycochenodeoxycholate [cytosol] + H2O [cytosol] => ADP [cytosol] + glycochenodeoxycholate [extracellular] + Pi [cytosol]. HMR_1874, encoded by ABCC3 or ABCC4.
- ATP [cytosol] + bilirubin-bisglucuronoside [cytosol] + H2O [cytosol] => ADP [cytosol] + bilirubin-bisglucuronoside [extracellular] + Pi [cytosol]. HMR_1896, encoded by ABCC2 or ABCC1.

Genes: ABCC2, ABCC1, ABCC3, ABCC4